# 2-Acyl-sn-glycero-3-phosphoglycerol (N-C14:1) metabolism (SMP0679572)

Organism: Dysgonomonas gadei ATCC BAA-286
Category: Metabolite Pathway / Metabolic
Propagated by homology from SMP0653534

## Description
The metabolism of 1-Acyl-sn-glycero-3-phosphoethanolamine compounds represents a tightly coordinated sequence of biosynthetic and degradative processes that connect lipid metabolism with central carbon pathways such as glycolysis. The pathway typically begins with the formation of glycerol 3-phosphate, generated through the NADPH-dependent reduction of dihydroxyacetone phosphate (DHAP) by glycerol-3-phosphate dehydrogenase, linking the lipid pathway to glycolytic intermediates. This glycerol 3-phosphate then serves as a foundational scaffold for phospholipid biosynthesis. In the first acylation step, glycerol-3-phosphate acyltransferase transfers an acyl group from a corresponding acyl-CoA (such as lauroyl-, myristoyl-, or palmitoyl-CoA) to the sn-1 position, producing a lysophosphatidic acid (LysoPA) species. A second acyl chain, typically unsaturated, is added at the sn-2 position by 1-acylglycerol-3-phosphate O-acyltransferase, forming a fully acylated phosphatidic acid (PA). This PA is then activated by CDP-diglyceride synthetase using cytidine triphosphate (CTP) to yield CDP-diacylglycerol (CDP-DG), a key intermediate in the biosynthesis of phospholipids. Through the action of phosphatidylserine synthase, L-serine is incorporated to form phosphatidylserine (PS), which is subsequently decarboxylated by phosphatidylserine decarboxylase to produce phosphatidylethanolamine (PE). This PE can then undergo N-acylation of its ethanolamine headgroup, catalyzed by phospholipase A1, which transfers an additional acyl group (often saturated) from an acyl-CoA to form 1-Acyl-sn-glycero-3-phosphoethanolamine (N-acyl-PE). At this point, the N-acyl-PE molecule may function as a membrane-associated signaling or structural lipid. However, it can also be routed back into central metabolism. Glycerophosphoryl diester phosphodiesterase hydrolyzes the compound to yield 1-acyl-sn-glycerol 3-phosphate, ethanolamine, and a proton. The liberated ethanolamine is further catabolized by ethanolamine ammonia-lyase, which converts it into acetaldehyde and ammonia. Acetaldehyde is then oxidized by acetaldehyde dehydrogenase in the presence of NAD⁺ and Coenzyme A to form acetyl-CoA, a core metabolic intermediate that feeds directly into the TCA cycle or glycolysis via the acetyl-CoA.